One subsystem of Lactobacillus plantarum strain MHO2.9 (Tjmoutinho/Lactobacillus), a genome-scale metabolic model of Lactiplantibacillus plantarum: 10 reactions and 11 genes.
The model file names no subsystems; reactions are grouped by the subsystem or pathway that their identifiers have in BiGG, VMH, KEGG or MetaCyc, so a group may be only a fragment of its pathway.

1. sn-Glycero-3-phosphocholine glycerophosphohydrolase, EC 3.1.4.2, 3.1.4.46
   H2O + Glycerophosphocholine => H+ + Glycerol-3-phosphate + Choline  (cytosol)
   Genes: 1590_._338_._peg_._2149 or 1590_._338_._peg_._2634 or 1590_._338_._peg_._3202 or 1590_._338_._peg_._3203

2. sn-Glycerol-3-phosphate:oxygen 2-oxidoreductase, EC 1.1.3.21
   O2 + Glycerol-3-phosphate => H2O2 + Glycerone-phosphate  (cytosol)
   Genes: 1590_._338_._peg_._2823

3. sn-Glycerol-3-phosphate:NADP+ 2-oxidoreductase, EC 1.1.1.94
   NADP + Glycerol-3-phosphate <=> NADPH + H+ + Glycerone-phosphate  (cytosol)
   Genes: 1590_._338_._peg_._1236 or 1590_._338_._peg_._1236

4. sn-Glycerol-3-phosphate:NAD+ 2-oxidoreductase, EC 1.1.1.8, 1.1.1.94
   NAD + Glycerol-3-phosphate <=> NADH + H+ + Glycerone-phosphate  (cytosol)
   Genes: 1590_._338_._peg_._1236 or 1590_._338_._peg_._1236

5. Acyl-CoA:glycerone-phosphate O-acyltransferase, EC 2.3.1.42
   Glycerone-phosphate + Acyl-CoA <=> CoA + Acylglycerone phosphate  (cytosol)
   Genes: 1590_._338_._peg_._1186

6. sn-Glycero-3-phosphoethanolamine glycerophosphohydrolase, EC 3.1.4.2, 3.1.4.46
   H2O + Glycerophosphoethanolamine <=> H+ + Glycerol-3-phosphate + Aminoethanol  (cytosol)
   Genes: 1590_._338_._peg_._2149 or 1590_._338_._peg_._2634 or 1590_._338_._peg_._3202 or 1590_._338_._peg_._3203

7. CTP:sn-glycerol-3-phosphate cytidylyltransferase, EC 2.7.7.39
   CTP + Glycerol-3-phosphate <=> PPi + CDPglycerol  (cytosol)
   Genes: 1590_._338_._peg_._2985

8. ethanolamine ammonia-lyase (acetaldehyde-forming), EC 4.3.1.7
   Aminoethanol <=> NH3 + Acetaldehyde  (cytosol)
   Genes: 1590_._338_._peg_._1735

9. ATP:choline phosphotransferase, EC 2.7.1.32
   ATP + Choline <=> ADP + H+ + Phosphocholine  (cytosol)
   Genes: 1590_._338_._peg_._1806

10. CTP:ethanolamine-phosphate cytidylyltransferase, EC 2.7.7.14
   CTP + Phosphoethanolamine <=> PPi + CDPethanolamine  (cytosol)
   Genes: 1590_._338_._peg_._2788

Genes: 1590_._338_._peg_._1735, 1590_._338_._peg_._2823, 1590_._338_._peg_._1236, 1590_._338_._peg_._2149, 1590_._338_._peg_._2634, 1590_._338_._peg_._3202, 1590_._338_._peg_._3203, 1590_._338_._peg_._2788, 1590_._338_._peg_._1806, 1590_._338_._peg_._1186, 1590_._338_._peg_._2985

Subsystem: Glycerophospholipid metabolism